Path2Models BMID000000141899: Polyketide sugar unit biosynthesis
Organism: Clostridium sp. (strain SY8519)
4 reactions and 5 genes.
The model assigns no subsystems; reactions are grouped by the KEGG pathway of their KEGG reaction, so a group may be only a fragment of its pathway. Arrows are two-way because the pipeline did not curate directions.

1. dTDP-6-deoxy-L-talose:NADP+ 4-oxidoreductase, EC 1.1.1.133, 1.1.1.134
   H(+) + dTDP-4-dehydro-6-deoxy-L-mannose(2-) + NADPH <=> NADP(+) + dTDP-6-deoxy-beta-L-mannose  (intracellular)
   Genes: CXIVA_25350

2. dTDP-4-dehydro-6-deoxy-D-glucose 3,5-epimerase, EC 5.1.3.13
   dTDP-4-dehydro-6-deoxy-L-mannose(2-) <=> dTDP-4-dehydro-6-deoxy-alpha-D-glucose  (intracellular)
   Genes: CXIVA_25340

3. dTDPglucose 4,6-hydro-lyase, EC 4.2.1.46
   H2O + dTDP-4-dehydro-6-deoxy-alpha-D-glucose <=> dTDP-alpha-D-glucose  (intracellular)
   Genes: CXIVA_25360

4. dTTP:alpha-D-glucose-1-phosphate thymidylyltransferase, EC 2.7.7.24, 2.7.7.33
   H(+) + diphosphate(3-) + dTDP-alpha-D-glucose <=> H(+) + dTTP(3-) + alpha-D-glucose 1-phosphate(2-)  (intracellular)
   Genes: CXIVA_25370 or MetaCyc_GHDR_2594_MONOMER

Genes: CXIVA_25350, CXIVA_25340, CXIVA_25360, CXIVA_25370, MetaCyc_GHDR_2594_MONOMER